Path2Models BMID000000142590: Limonene and pinene degradation
Organism: Corynebacterium pseudotuberculosis 31
2 reactions and 1 gene.
The model assigns no subsystems; reactions are grouped by the KEGG pathway of their KEGG reaction, so a group may be only a fragment of its pathway. Arrows are two-way because the pipeline did not curate directions.

reaction | equation | compartment | EC | gene rule | PMID
trans-2-Methyl-5-isopropylhexa-2,5-dienoyl-CoA hydro-lyase | 3-Hydroxy-2,6-dimethyl-5-methylene-heptanoyl-CoA <-> trans-2-Methyl-5-isopropylhexa-2,5-dienoyl-CoA + H2O | intracellular | 4.2.1.17 | Cp31_0617 | -
cis-2-Methyl-5-isopropylhexa-2,5-dienoyl-CoA hydro-lyase | 3-Hydroxy-2,6-dimethyl-5-methylene-heptanoyl-CoA <-> cis-2-Methyl-5-isopropylhexa-2,5-dienoyl-CoA + H2O | intracellular | 4.2.1.17 | Cp31_0617 | -